One subsystem of Model Exported from COBRA Toolbox (emilpaulitz/PCM), a genome-scale metabolic model of an organism or community that the file does not name: 21 reactions and 19 genes.

- alpha-Ketoglutarate, 2-Oxoglutarate + L-Leucine <-> Glutamate + 4-Methyl-2-oxopentanoate in the chloroplast. L-Leucine:2-oxoglutarate aminotransferase (EC 2.6.1.42), encoded by KIW84_025056.
- alpha-Ketoglutarate, 2-Oxoglutarate + L-Valine <-> Glutamate + 3-Methyl-2-oxobutanoate in the chloroplast. L-Valine:2-oxoglutarate aminotransferase (EC 2.6.1.42), encoded by KIW84_025056.
- alpha-Ketoglutarate, 2-Oxoglutarate + H+, proton + L-Isoleucine <-> Glutamate + (S)-3-Methyl-2-oxopentanoic acid in the chloroplast. L-Isoleucine:2-oxoglutarate aminotransferase (EC 2.6.1.42), encoded by KIW84_025056.
- H2O, water + [FA0705] CoA 2:0 [Acetyl coenzyme A] + 3-Methyl-2-oxobutanoate -> CoA + H+, proton + alpha-Isopropylmalate in the chloroplast. acetyl-CoA:3-methyl-2-oxobutanoate C-acetyltransferase (thioester-hydrolysing, carboxymethyl-forming); (EC 2.3.3.13), encoded by KIW84_066511 or lcl_JAMSHJ010000006.1_prot_KAI5402066.1_9419.
- 2 Pyruvate + H+, proton -> CO2, carbon dioxide + 2-Acetolactate in the chloroplast. pyruvate:pyruvate acetaldehydetransferase (decarboxylating); (EC 2.2.1.6), encoded by KIW84_015474 or KIW84_051701 or KIW84_051704 or lcl_JAMSHJ010000005.1_prot_KAI5404646.1_2439 or lcl_JAMSHJ010000005.1_prot_KAI5404649.1_2442.
- ThPP, Thiamine pyrophosphate + 2-Acetolactate <-> Pyruvate + 2-(alpha-Hydroxyethyl)thiamine diphosphate in the chloroplast. (S)-2-Acetolactate pyruvate-lyase (carboxylating) (EC 2.2.1.6), encoded by KIW84_015474 or KIW84_051701 or KIW84_051704 or lcl_JAMSHJ010000005.1_prot_KAI5404646.1_2439 or lcl_JAMSHJ010000005.1_prot_KAI5404649.1_2442.
- Pyruvate + 2 H+, proton + 2-Oxobutanoate -> CO2, carbon dioxide + (S)-2-Aceto-2-hydroxybutanoate in the chloroplast. pyruvate:2-oxobutanoate acetaldehydetransferase (decarboxylating) (EC 2.2.1.6), encoded by KIW84_015474 or KIW84_051701 or KIW84_051704 or lcl_JAMSHJ010000005.1_prot_KAI5404646.1_2439 or lcl_JAMSHJ010000005.1_prot_KAI5404649.1_2442.
- (S)-2-Aceto-2-hydroxybutanoate <-> (R)-3-Hydroxy-3-methyl-2-oxopentanoate in the chloroplast. (S)-2-Aceto-2-hydroxybutanoate:NADP+ oxidoreductase (isomerizing) (EC 1.1.1.86), encoded by KIW84_073675 or lcl_JAMSHJ010000007.1_prot_KAI5387673.1_5269 or lcl_JAMSHJ010000007.1_prot_KAI5387674.1_5270.
- NADP+ + (R)-2,3-Dihydroxy-3-methylpentanoate <-> NADPH + H+, proton + (R)-3-Hydroxy-3-methyl-2-oxopentanoate in the chloroplast. (R)-2,3-Dihydroxy-3-methylpentanoate:NADP+ oxidoreductase (isomerizing) (EC 1.1.1.86), encoded by KIW84_073675 or lcl_JAMSHJ010000007.1_prot_KAI5387673.1_5269 or lcl_JAMSHJ010000007.1_prot_KAI5387674.1_5270.
- 2 H+, proton + alpha-Isopropylmalate <-> H2O, water + 2-Isopropylmaleate in the chloroplast. 2-Isopropylmalate hydro-lyase (EC 4.2.1.33), encoded by lcl_JAMSHJ010000007.1_prot_KAI5392513.1_10109 and lcl_JAMSHJ010000006.1_prot_KAI5397649.1_5002.
- 2 H+, proton + (2R,3S)-3-Isopropylmalate <-> H2O, water + 2-Isopropylmaleate in the chloroplast. 3-Isopropylmalate hydro-lyase (EC 4.2.1.33), encoded by lcl_JAMSHJ010000007.1_prot_KAI5392513.1_10109 and lcl_JAMSHJ010000006.1_prot_KAI5397649.1_5002.
- (R)-2,3-dihydroxy-3-methylbutanoate <-> H2O, water + 3-Methyl-2-oxobutanoate in the chloroplast. (R)-2,3-Dihydroxy-3-methylbutanoate hydro-lyase (EC 4.2.1.9), encoded by KIW84_014941.
- H2O, water + 2-Methylmaleate -> D-erythro-3-Methylmalate in the chloroplast. 2-methylmaleate hydratase; (EC 4.2.1.35), encoded by lcl_JAMSHJ010000006.1_prot_KAI5397649.1_5002. Evidence and GPR from Uniprot or BRENDA
- NADH + CO2, carbon dioxide + 2 H+, proton + 2-Oxobutanoate <-> NAD+ + D-erythro-3-Methylmalate in the chloroplast. (2R,3S)-3-methylmalate:NAD+ oxidoreductase (EC 1.1.1.85), encoded by KIW84_058357.
- H2O, water + Pyruvate + [FA0705] CoA 2:0 [Acetyl coenzyme A] + H+, proton -> CoA + (R)-2-Methylmalate in the chloroplast. rxn05109 (EC 2.3.3.21), encoded by unknown gene. Evidence and GPR from Uniprot or BRENDA
- (R)-2-Methylmalate -> H2O, water + 2-Methylmaleate in the chloroplast. (R)-2-methylmalate hydro-lyase (2-methylmaleate-forming) (EC 4.2.1.35), encoded by lcl_JAMSHJ010000006.1_prot_KAI5397649.1_5002. Evidence and GPR from Uniprot or BRENDA
- NAD+ + H+, proton + (2R,3S)-3-Isopropylmalate -> NADH + (2S)-2-Isopropyl-3-oxosuccinate in the chloroplast. (2R,3S)-3-isopropylmalate:NAD+ oxidoreductase (EC 1.1.1.85), encoded by KIW84_058357.
- (2S)-2-Isopropyl-3-oxosuccinate -> CO2, carbon dioxide + H+, proton + 4-Methyl-2-oxopentanoate in the chloroplast. 2-Oxo-4-methyl-3-carboxypentanoate decarboxylation (EC 1.1.1.85), encoded by KIW84_058357.
- NADP+ + (R)-2,3-dihydroxy-3-methylbutanoate <-> NADPH + H+, proton + 3-Hydroxy-3-methyl-2-oxobutanoic acid in the chloroplast. (R)-2,3-Dihydroxy-3-methylbutanoate:NADP+ oxidoreductase (isomerizing) (EC 1.1.1.86), encoded by KIW84_073675 or lcl_JAMSHJ010000007.1_prot_KAI5387673.1_5269 or lcl_JAMSHJ010000007.1_prot_KAI5387674.1_5270.
- Pyruvate + ThPP, Thiamine pyrophosphate + H+, proton -> CO2, carbon dioxide + 2-(alpha-Hydroxyethyl)thiamine diphosphate in the chloroplast. AL synthase (EC 2.2.1.6, 1.2.4.1), encoded by KIW84_015474 or KIW84_023396 or KIW84_030066 or KIW84_045578 or KIW84_051701 or KIW84_051704 or KIW84_072048 or lcl_JAMSHJ010000005.1_prot_KAI5404646.1_2439 or lcl_JAMSHJ010000005.1_prot_KAI5404649.1_2442.
- (R)-2,3-Dihydroxy-3-methylpentanoate -> H2O, water + (S)-3-Methyl-2-oxopentanoic acid in the chloroplast. (R)-2,3-Dihydroxy-3-methylpentanoate hydro-lyase (EC 4.2.1.9), encoded by KIW84_014941.

Subsystem: Valine, leucine and isoleucine biosynthesis